Path2Models BMID000000140403: Phosphonate and phosphinate metabolism
Organism: Clostridium sp. BNL1100
1 reaction and 2 genes.
The model assigns no subsystems; reactions are grouped by the KEGG pathway of their KEGG reaction, so a group may be only a fragment of its pathway. Arrows are two-way because the pipeline did not curate directions.

- H(+) + CoA + N-acetyl demethylphosphinothricin <=> acetyl-CoA(4-) + demethyl-phosphinothricin in the intracellular. acetyl-CoA:demethylphosphinothricin N-acetyltransferase (EC 2.3.1.-), encoded by Clo1100_0029 or Clo1100_3498.

Genes: Clo1100_0029, Clo1100_3498